A KEGG organism pathway
Organism: Cycloclasticus zancles (Prokaryotes > Bacteria > other Gammaproteobacteria > Cycloclasticus)
The steps and any description are KEGG's general ones. This genome's genes are matched to them by orthology.

[Reaction sequence 1]
(1) Acetyl-CoA + Oxaloacetate <=> Citrate. Citrate + CoA <=> Acetyl-CoA + H2O + Oxaloacetate (R00351, EC 2.3.3.1, 2.3.3.5). Catalysed by citrate synthase: CYCME_0053, CYCME_1041, gltA (CYCME_1240); 2-methylcitrate synthase: prpC (CYCME_2405).
(2) Citrate => Isocitrate. Citrate <=> cis-Aconitate + H2O (R01325, EC 4.2.1.3). Catalysed by aconitate hydratase 2 / 2-methylisocitrate dehydratase: acnB (CYCME_1506). Then: Isocitrate <=> cis-Aconitate + H2O (R01900, EC 4.2.1.3). Catalysed by aconitate hydratase 2 / 2-methylisocitrate dehydratase: acnB. Alternatively: Citrate <=> Isocitrate (R01324, EC 4.2.1.3). Catalysed by aconitate hydratase 2 / 2-methylisocitrate dehydratase: acnB.
(3) Isocitrate => 2-Oxoglutarate. Isocitrate + NADP+ <=> Oxalosuccinate + NADPH + H+ (R01899, EC 1.1.1.42). Catalysed by isocitrate dehydrogenase: icd (CYCME_0890). Then: Oxalosuccinate <=> 2-Oxoglutarate + CO2 (R00268, EC 1.1.1.42). Catalysed by isocitrate dehydrogenase: icd. Alternatively: Isocitrate + NADP+ <=> 2-Oxoglutarate + CO2 + NADPH + H+ (R00267, EC 1.1.1.42). Catalysed by isocitrate dehydrogenase: icd.
(4) 2-Oxoglutarate + Enzyme N6-(lipoyl)lysine => [Dihydrolipoyllysine-residue succinyltransferase] S-succinyldihydrolipoyllysine. 2-Oxoglutarate + Thiamin diphosphate <=> 3-Carboxy-1-hydroxypropyl-ThPP + CO2 (R00621, EC 1.2.4.2). Catalysed by 2-oxoglutarate dehydrogenase E1 component: sucA (CYCME_1046). Then: 3-Carboxy-1-hydroxypropyl-ThPP + Enzyme N6-(lipoyl)lysine <=> [Dihydrolipoyllysine-residue succinyltransferase] S-succinyldihydrolipoyllysine + Thiamin diphosphate (R03316, EC 1.2.4.2). Catalysed by 2-oxoglutarate dehydrogenase E1 component: sucA. Alternatively: 2-Oxoglutarate + Enzyme N6-(lipoyl)lysine <=> [Dihydrolipoyllysine-residue succinyltransferase] S-succinyldihydrolipoyllysine + CO2 (R01700, EC 1.2.4.2). Catalysed by 2-oxoglutarate dehydrogenase E1 component: sucA.
(5) [Dihydrolipoyllysine-residue succinyltransferase] S-succinyldihydrolipoyllysine => Succinyl-CoA + Enzyme N6-(dihydrolipoyl)lysine. Succinyl-CoA + Enzyme N6-(dihydrolipoyl)lysine <=> CoA + [Dihydrolipoyllysine-residue succinyltransferase] S-succinyldihydrolipoyllysine (R02570, EC 2.3.1.61). Catalysed by 2-oxoglutarate dehydrogenase E2 component (dihydrolipoamide succinyltransferase): sucB (CYCME_1045).
(6) Enzyme N6-(dihydrolipoyl)lysine => Enzyme N6-(lipoyl)lysine. Enzyme N6-(dihydrolipoyl)lysine + NAD+ <=> Enzyme N6-(lipoyl)lysine + NADH + H+ (R07618, EC 1.8.1.4). Catalysed by dihydrolipoyl dehydrogenase: CYCME_0534, lpdA (CYCME_1044).
(7) Succinyl-CoA <=> Succinate. ATP + Succinate + CoA <=> ADP + Orthophosphate + Succinyl-CoA (R00405, EC 6.2.1.5). Catalysed by succinyl-CoA synthetase alpha subunit: sucD (CYCME_2370); succinyl-CoA synthetase beta subunit: sucC (CYCME_2371).
(8) Succinate <=> Fumarate. Quinone + Succinate <=> Hydroquinone + Fumarate (R02164, EC 1.3.5.1). Catalysed by succinate dehydrogenase flavoprotein subunit: sdhA (CYCME_1535); succinate dehydrogenase iron-sulfur subunit: sdhB (CYCME_1534); succinate dehydrogenase cytochrome b subunit: CYCME_1537; succinate dehydrogenase membrane anchor subunit: CYCME_1536.
(9) Fumarate <=> (S)-Malate. (S)-Malate <=> Fumarate + H2O (R01082, EC 4.2.1.2). Catalysed by fumarate hydratase, class I: fumA (CYCME_1036).
(10) (S)-Malate <=> Oxaloacetate. (S)-Malate + NAD+ <=> Oxaloacetate + NADH + H+ (R00342, EC 1.1.1.37). Catalysed by malate dehydrogenase: mdh (CYCME_1020).

[Reaction sequence 2]
(1) Glycerone phosphate <=> D-Glyceraldehyde 3-phosphate. D-Glyceraldehyde 3-phosphate <=> Glycerone phosphate (R01015, EC 5.3.1.1). Catalysed by triosephosphate isomerase (TIM): tpiA (CYCME_1016).
(2) D-Glyceraldehyde 3-phosphate <=> 3-Phospho-D-glyceroyl phosphate. D-Glyceraldehyde 3-phosphate + Orthophosphate + NAD+ <=> 3-Phospho-D-glyceroyl phosphate + NADH + H+ (R01061, EC 1.2.1.12). Catalysed by glyceraldehyde 3-phosphate dehydrogenase (phosphorylating): CYCME_0372, CYCME_2046.
(3) 3-Phospho-D-glyceroyl phosphate <=> 3-Phospho-D-glycerate. ATP + 3-Phospho-D-glycerate <=> ADP + 3-Phospho-D-glyceroyl phosphate (R01512, EC 2.7.2.3). Catalysed by phosphoglycerate kinase: CYCME_0373.
(4) 3-Phospho-D-glycerate <=> 2-Phospho-D-glycerate. 2-Phospho-D-glycerate <=> 3-Phospho-D-glycerate (R01518, EC 5.4.2.12). Catalysed by 2,3-bisphosphoglycerate-independent phosphoglycerate mutase: pgm (CYCME_0036).
(5) 2-Phospho-D-glycerate <=> Phosphoenolpyruvate. 2-Phospho-D-glycerate <=> Phosphoenolpyruvate + H2O (R00658, EC 4.2.1.11). Catalysed by enolase 1/2/3: eno (CYCME_1568).
(6) Phosphoenolpyruvate => Pyruvate. ATP + Pyruvate <=> ADP + Phosphoenolpyruvate (R00200, EC 2.7.1.40). Catalysed by pyruvate kinase: pykA (CYCME_1852).

[Reaction sequence 3]
(1) Oxaloacetate + Propanoyl-CoA <=> 2-Methylcitrate. 2-Methylcitrate + CoA <=> Propanoyl-CoA + Oxaloacetate + H2O (R00931, EC 2.3.3.5). Catalysed by 2-methylcitrate synthase: prpC.
(2) 2-Methylcitrate => 2-Methyl-trans-aconitate. 2-Methylcitrate <=> 2-Methyl-trans-aconitate + H2O (R11263, EC 4.2.1.117). Catalysed by 2-methylcitrate dehydratase (2-methyl-trans-aconitate forming): CYCME_2406.
(3) 2-Methyl-trans-aconitate <=> (Z)-But-2-ene-1,2,3-tricarboxylate (R11264, EC 5.3.3.-). Catalysed by 2-methylaconitate isomerase: CYCME_2407.
(4) (Z)-But-2-ene-1,2,3-tricarboxylate <=> (2S,3R)-3-Hydroxybutane-1,2,3-tricarboxylate. (2S,3R)-3-Hydroxybutane-1,2,3-tricarboxylate <=> (Z)-But-2-ene-1,2,3-tricarboxylate + H2O (R04425, EC 4.2.1.99). Catalysed by aconitate hydratase 2 / 2-methylisocitrate dehydratase: acnB.
(5) (2S,3R)-3-Hydroxybutane-1,2,3-tricarboxylate <=> Succinate. (2S,3R)-3-Hydroxybutane-1,2,3-tricarboxylate <=> Pyruvate + Succinate (R00409, EC 4.1.3.30). Catalysed by isocitrate/methylisocitrate lyase: aceA (CYCME_1261); methylisocitrate lyase: prpB (CYCME_2404).
(6) Succinate <=> Fumarate. Reaction R02164 (sdhA, sdhB, CYCME_1537, CYCME_1536), as in step 8 of reaction sequence 1.
(7) Fumarate <=> (S)-Malate. Reaction R01082 (fumA), as in step 9 of reaction sequence 1.
(8) (S)-Malate <=> Oxaloacetate. Reaction R00342 (mdh), as in step 10 of reaction sequence 1.

[Reaction sequence 4]
(1) Acetyl-CoA + Oxaloacetate <=> Citrate. Reaction R00351 (CYCME_0053, CYCME_1041, gltA, prpC), as in step 1 of reaction sequence 1.
(2) Citrate => cis-Aconitate. Reaction R01325 (acnB), as in step 2 of reaction sequence 1.
(3) cis-Aconitate => Isocitrate. Reaction R01900 (acnB), as in step 2 of reaction sequence 1.
(4) Isocitrate => Glyoxylate. Isocitrate <=> Succinate + Glyoxylate (R00479, EC 4.1.3.1). Catalysed by isocitrate/methylisocitrate lyase: aceA.
(5) Acetyl-CoA + Glyoxylate <=> (S)-Malate. (S)-Malate + CoA <=> Acetyl-CoA + H2O + Glyoxylate (R00472, EC 2.3.3.9). Catalysed by malate synthase: aceB (CYCME_1260).
(6) (S)-Malate <=> Oxaloacetate. Reaction R00342 (mdh), as in step 10 of reaction sequence 1.

[Reaction sequence 5]
(1) Glycine + Lipoylprotein <=> [Protein]-S8-aminomethyldihydrolipoyllysine + CO2 (R03425, EC 1.4.4.2). Catalysed by glycine cleavage system P protein (glycine dehydrogenase) subunit 1: CYCME_0483; glycine cleavage system P protein (glycine dehydrogenase) subunit 2: CYCME_0485.
(2) [Protein]-S8-aminomethyldihydrolipoyllysine + Tetrahydrofolate <=> Dihydrolipoylprotein + 5,10-Methylenetetrahydrofolate + Ammonia (R04125, EC 2.1.2.10). Catalysed by glycine cleavage system T protein (aminomethyltransferase): CYCME_0481.
(3) Dihydrolipoylprotein => Lipoylprotein. Dihydrolipoylprotein + NAD+ <=> Lipoylprotein + NADH + H+ (R03815, EC 1.8.1.4). Catalysed by dihydrolipoyl dehydrogenase: CYCME_0534, lpdA.
(4) From the substrate of step 2: Glycine + Tetrahydrofolate => Ammonia + 5,10-Methylenetetrahydrofolate. Glycine + Tetrahydrofolate + NAD+ <=> 5,10-Methylenetetrahydrofolate + Ammonia + CO2 + NADH + H+ (R01221, EC 1.4.1.27). Catalysed by glycine cleavage system P protein (glycine dehydrogenase) subunit 1: CYCME_0483; glycine cleavage system P protein (glycine dehydrogenase) subunit 2: CYCME_0485; dihydrolipoyl dehydrogenase: CYCME_0534, lpdA; glycine cleavage system T protein (aminomethyltransferase): CYCME_0481; glycine cleavage system H protein: CYCME_0482.

[Reaction sequence 6]
(1) 3-Phospho-D-glycerate => 3-Phosphonooxypyruvate. 3-Phospho-D-glycerate + NAD+ <=> 3-Phosphonooxypyruvate + NADH + H+ (R01513, EC 1.1.1.95). Catalysed by D-3-phosphoglycerate dehydrogenase / 2-oxoglutarate reductase: serA (CYCME_1912).
(2) 3-Phosphonooxypyruvate => O-Phospho-L-serine. O-Phospho-L-serine + 2-Oxoglutarate <=> 3-Phosphonooxypyruvate + L-Glutamate (R04173, EC 2.6.1.52). Catalysed by phosphoserine aminotransferase: serC (CYCME_1913).
(3) O-Phospho-L-serine => L-Serine. O-Phospho-L-serine + H2O <=> L-Serine + Orthophosphate (R00582, EC 3.1.3.3). Catalysed by phosphoserine phosphatase: serB (CYCME_1656).

[Reaction sequence 7]
(1) L-Serine => O-Acetyl-L-serine. L-Serine + Acetyl-CoA <=> O-Acetyl-L-serine + CoA (R00586, EC 2.3.1.30). Catalysed by serine O-acetyltransferase: CYCME_1166, cysE (CYCME_1416).
(2) O-Acetyl-L-serine + Hydrogen sulfide => L-Cysteine. O-Acetyl-L-serine + Hydrogen sulfide <=> L-Cysteine + Acetate (R00897, EC 2.5.1.47). Catalysed by cysteine synthase: cysK (CYCME_0845).

[Reaction sequence 8 (genes listed for only part of it)]
(1) alpha-D-Glucose => alpha-D-Glucose 6-phosphate. Reaction R01786 or R02189 or R09085. No gene is listed for this step.
(2) alpha-D-Glucose 6-phosphate <=> D-Fructose 6-phosphate (R13199, EC 5.3.1.9). Catalysed by glucose-6-phosphate isomerase: CYCME_0464.
(3) D-Fructose 6-phosphate => D-Fructose 1,6-bisphosphate. ATP + D-Fructose 6-phosphate <=> ADP + D-Fructose 1,6-bisphosphate (R00756, EC 2.7.1.11). Catalysed by ATP-dependent phosphofructokinase / diphosphate-dependent phosphofructokinase: CYCME_0393.
(4) D-Fructose 1,6-bisphosphate <=> Glycerone phosphate + D-Glyceraldehyde 3-phosphate (R01068, EC 4.1.2.13). Catalysed by fructose-bisphosphate aldolase, class II: fbaA (CYCME_1977).
(5) Glycerone phosphate <=> D-Glyceraldehyde 3-phosphate. Reaction R01015 (tpiA), as in step 1 of reaction sequence 2.
(6) D-Glyceraldehyde 3-phosphate <=> 3-Phospho-D-glyceroyl phosphate. Reaction R01061 (CYCME_0372, CYCME_2046), as in step 2 of reaction sequence 2.
(7) 3-Phospho-D-glyceroyl phosphate <=> 3-Phospho-D-glycerate. Reaction R01512 (CYCME_0373), as in step 3 of reaction sequence 2.
(8) 3-Phospho-D-glycerate <=> 2-Phospho-D-glycerate. Reaction R01518 (pgm), as in step 4 of reaction sequence 2.
(9) 2-Phospho-D-glycerate <=> Phosphoenolpyruvate. Reaction R00658 (eno), as in step 5 of reaction sequence 2.
(10) Phosphoenolpyruvate => Pyruvate. Reaction R00200 (pykA), as in step 6 of reaction sequence 2.

[Reaction sequence 9 (genes listed for only part of it)]
(1) CO2 + D-Ribulose 1,5-bisphosphate => 3-Phospho-D-glycerate. Reaction R00024. No gene is listed for this step.
(2) 3-Phospho-D-glycerate <=> 3-Phospho-D-glyceroyl phosphate. Reaction R01512 (CYCME_0373), as in step 3 of reaction sequence 2.
(3) 3-Phospho-D-glyceroyl phosphate <=> D-Glyceraldehyde 3-phosphate. Reaction R01061 (CYCME_0372, CYCME_2046), as in step 2 of reaction sequence 2.
(4) D-Glyceraldehyde 3-phosphate <=> Glycerone phosphate. Reaction R01015 (tpiA), as in step 1 of reaction sequence 2.
(5) D-Glyceraldehyde 3-phosphate + Glycerone phosphate <=> D-Fructose 1,6-bisphosphate. Reaction R01068 (fbaA), as in step 4 of reaction sequence 8.
(6) D-Fructose 1,6-bisphosphate => D-Fructose 6-phosphate. Reaction R00762. No gene is listed for this step.
(7) D-Fructose 6-phosphate + D-Glyceraldehyde 3-phosphate <=> D-Erythrose 4-phosphate + D-Xylulose 5-phosphate (R01067, EC 2.2.1.1). Catalysed by transketolase: CYCME_0371.
(8) D-Erythrose 4-phosphate + Glycerone phosphate => Sedoheptulose 1,7-bisphosphate. Sedoheptulose 1,7-bisphosphate <=> Glycerone phosphate + D-Erythrose 4-phosphate (R01829, EC 4.1.2.13). Catalysed by fructose-bisphosphate aldolase, class II: fbaA.
(9) From the product of step 7: D-Erythrose 4-phosphate + D-Fructose 6-phosphate <=> Sedoheptulose 7-phosphate + D-Glyceraldehyde 3-phosphate. Reaction R08575. No gene is listed for this step.
(10) From the product of step 8: Sedoheptulose 1,7-bisphosphate => Sedoheptulose 7-phosphate. Reaction R01845. No gene is listed for this step.
(11) Sedoheptulose 7-phosphate + D-Glyceraldehyde 3-phosphate <=> D-Ribose 5-phosphate + D-Xylulose 5-phosphate (R01641, EC 2.2.1.1). Catalysed by transketolase: CYCME_0371.
(12) D-Ribose 5-phosphate <=> D-Ribulose 5-phosphate (R01056, EC 5.3.1.6). Catalysed by ribose 5-phosphate isomerase A: CYCME_0471.
(13) From the product of step 11: D-Xylulose 5-phosphate <=> D-Ribulose 5-phosphate. D-Ribulose 5-phosphate <=> D-Xylulose 5-phosphate (R01529, EC 5.1.3.1). Catalysed by ribulose-phosphate 3-epimerase: CYCME_0421.
(14) D-Ribulose 5-phosphate => D-Ribulose 1,5-bisphosphate. Reaction R01523. No gene is listed for this step.

[Further reactions]
  Acetyl-CoA => Malonyl-CoA. ATP + Acetyl-CoA + HCO3- <=> ADP + Orthophosphate + Malonyl-CoA (R00742, EC 6.4.1.2). Catalysed by acetyl-CoA carboxylase, biotin carboxylase subunit: accC (CYCME_0600); acetyl-CoA carboxylase carboxyl transferase subunit alpha: accA (CYCME_1572); acetyl-CoA carboxylase carboxyl transferase subunit beta: accD (CYCME_1514); acetyl-CoA carboxylase biotin carboxyl carrier protein: CYCME_0601.
  (S)-3-Hydroxybutanoyl-CoA <=> Acetoacetyl-CoA. (S)-3-Hydroxybutanoyl-CoA + NAD+ <=> Acetoacetyl-CoA + NADH + H+ (R01975, EC 1.1.1.35). Catalysed by 3-hydroxyacyl-CoA dehydrogenase: CYCME_1900.
  Acetoacetyl-CoA <=> Acetyl-CoA. 2 Acetyl-CoA <=> CoA + Acetoacetyl-CoA (R00238, EC 2.3.1.9). Catalysed by acetyl-CoA C-acetyltransferase: CYCME_1195, CYCME_2228.
  Pyruvate => Phosphoenolpyruvate. ATP + Pyruvate + H2O <=> AMP + Phosphoenolpyruvate + Orthophosphate (R00199, EC 2.7.9.2). Catalysed by pyruvate, water dikinase: ppsA (CYCME_0948).
  Acetoacetyl-CoA <=> (R)-3-Hydroxybutanoyl-CoA. (R)-3-Hydroxybutanoyl-CoA + NADP+ <=> Acetoacetyl-CoA + NADPH + H+ (R01977, EC 1.1.1.36). Catalysed by acetoacetyl-CoA reductase: phbB (CYCME_0953), phbB2 (CYCME_2048).
  (R)-3-Hydroxybutanoyl-CoA <=> Crotonoyl-CoA. (R)-3-Hydroxybutanoyl-CoA <=> Crotonoyl-CoA + H2O (R03027, EC 4.2.1.55). Catalysed by 3-hydroxybutyryl-CoA dehydratase: CYCME_1122, CYCME_1200, CYCME_1238, CYCME_1239.
  Glyoxylate + L-Glutamate => 2-Oxoglutarate + Glycine. Glycine + 2-Oxoglutarate <=> Glyoxylate + L-Glutamate (R00372, EC 2.6.1.44). Catalysed by alanine-glyoxylate transaminase / serine-glyoxylate transaminase / serine-pyruvate transaminase: sgaA (CYCME_0947).
  Glyoxylate => Glycine. L-Alanine + Glyoxylate <=> Pyruvate + Glycine (R00369, EC 2.6.1.44). Catalysed by alanine-glyoxylate transaminase / serine-glyoxylate transaminase / serine-pyruvate transaminase: sgaA.
  Glycine => L-Serine. 5,10-Methylenetetrahydrofolate + Glycine + H2O <=> Tetrahydrofolate + L-Serine (R00945, EC 2.1.2.1). Catalysed by glycine hydroxymethyltransferase: glyA (CYCME_0868).
  L-Serine + Glyoxylate <=> Hydroxypyruvate + Glycine (R00588, EC 2.6.1.45). Catalysed by alanine-glyoxylate transaminase / serine-glyoxylate transaminase / serine-pyruvate transaminase: sgaA.
  Acetate <=> Acetyl phosphate. ATP + Acetate <=> ADP + Acetyl phosphate (R00315, EC 2.7.2.1). Catalysed by acetate kinase: ackA (CYCME_1298).
  Acetate => Acetyl-CoA. ATP + Acetate + CoA <=> AMP + Diphosphate + Acetyl-CoA (R00235, EC 6.2.1.1). Catalysed by acetyl-CoA synthetase: acs (CYCME_0914), acs2 (CYCME_2047).
  10-Formyltetrahydrofolate => 5,10-Methenyltetrahydrofolate. 5,10-Methenyltetrahydrofolate + H2O <=> 10-Formyltetrahydrofolate + H+ (R01655, EC 3.5.4.9). Catalysed by methylenetetrahydrofolate dehydrogenase (NADP+) / methenyltetrahydrofolate cyclohydrolase: folD (CYCME_1491).
  5,10-Methenyltetrahydrofolate => 5,10-Methylenetetrahydrofolate. 5,10-Methylenetetrahydrofolate + NADP+ <=> 5,10-Methenyltetrahydrofolate + NADPH (R01220, EC 1.5.1.5). Catalysed by methylenetetrahydrofolate dehydrogenase (NADP+) / methenyltetrahydrofolate cyclohydrolase: folD.
  5,10-Methylenetetrahydrofolate => 5-Methyltetrahydrofolate. 5-Methyltetrahydrofolate + NAD+ <=> 5,10-Methylenetetrahydrofolate + NADH + H+ (R07168, EC 1.5.1.54). Catalysed by methylenetetrahydrofolate reductase (NADH): CYCME_0264.
  Oxaloacetate => Phosphoenolpyruvate. ATP + Oxaloacetate <=> ADP + Phosphoenolpyruvate + CO2 (R00341, EC 4.1.1.49). Catalysed by phosphoenolpyruvate carboxykinase (ATP): pckA (CYCME_1025).
  (S)-Malate <=> Pyruvate + CO2. (S)-Malate + NADP+ <=> Pyruvate + CO2 + NADPH + H+ (R00216, EC 1.1.1.40). Catalysed by malate dehydrogenase (oxaloacetate-decarboxylating)(NADP+): maeB (CYCME_2085).
  D-Ribose 5-phosphate <=> 5-Phospho-alpha-D-ribose 1-diphosphate. ATP + D-Ribose 5-phosphate <=> AMP + 5-Phospho-alpha-D-ribose 1-diphosphate (R01049, EC 2.7.6.1). Catalysed by ribose-phosphate pyrophosphokinase: CYCME_0724.
  D-Glyceraldehyde => D-Glycerate. D-Glyceraldehyde + H2O + Oxidized ferredoxin <=> D-Glycerate + H+ + Reduced ferredoxin (R08571, EC 1.2.7.5). Catalysed by aldehyde:ferredoxin oxidoreductase: CYCME_0309.
  Pyruvate => Acetyl-CoA. Pyruvate + CoA + NAD+ <=> Acetyl-CoA + CO2 + NADH + H+ (R00209, EC 1.2.1.104). Catalysed by pyruvate dehydrogenase E1 component: CYCME_0532; dihydrolipoyl dehydrogenase: CYCME_0534, lpdA; pyruvate dehydrogenase E2 component (dihydrolipoyllysine-residue acetyltransferase): CYCME_0533.
  Crotonoyl-CoA => Butanoyl-CoA. Butanoyl-CoA + NAD+ <=> Crotonoyl-CoA + NADH + H+ (R01171, EC 1.3.1.44). Catalysed by enoyl-[acyl-carrier protein] reductase / trans-2-enoyl-CoA reductase (NAD+): CYCME_2068.
  2-Oxoglutarate => Succinyl-CoA. 2-Oxoglutarate + CoA + NAD+ <=> Succinyl-CoA + CO2 + NADH + H+ (R08549, EC 1.2.1.105). Catalysed by 2-oxoglutarate dehydrogenase E1 component: sucA; dihydrolipoyl dehydrogenase: CYCME_0534, lpdA; 2-oxoglutarate dehydrogenase E2 component (dihydrolipoamide succinyltransferase): sucB.
  alpha-D-Glucose 6-phosphate <=> beta-D-Fructose 6-phosphate (R02740, EC 5.3.1.9). Catalysed by glucose-6-phosphate isomerase: CYCME_0464.
  Formate => CO2. Formate + NAD+ <=> H+ + CO2 + NADH (R00519, EC 1.17.1.9). Catalysed by formate dehydrogenase major subunit: fdhA (CYCME_1023); formate dehydrogenase beta subunit: CYCME_1024.
  Formaldehyde => Formate. S-(Hydroxymethyl)glutathione + NAD+ <=> S-Formylglutathione + NADH + H+ (R06983, EC 1.1.1.284). Catalysed by S-(hydroxymethyl)glutathione dehydrogenase / alcohol dehydrogenase: adhC (CYCME_2188).

Name of this pathway: Carbon metabolism - Cycloclasticus zancles
KEGG pathway cza01200
Class: Pathway map

[Modules complete in this genome]
  Serine biosynthesis, glycerate-3P => serine (M00020)
  Cysteine biosynthesis, serine => cysteine (M00021)
  Citrate cycle, first carbon oxidation, oxaloacetate => 2-oxoglutarate (M00010)
  Citrate cycle, second carbon oxidation, 2-oxoglutarate => oxaloacetate (M00011)
  Glyoxylate cycle (M00012)
  Glycolysis, core module involving three-carbon compounds (M00002)
  PRPP biosynthesis, ribose-5P => PRPP (M00005)
  Citrate cycle (TCA cycle, Krebs cycle) (M00009)
  Glycine cleavage system (M00621)
  Pyruvate oxidation, pyruvate => acetyl-CoA (M00307)
  Methylcitrate cycle (M00982)
